ABC transporter in Pseudomonas aeruginosa PAO1 (part 2 of 6)
Subsystem of genome-scale metabolic model for Pseudomonas aeruginosa PAO1 (medeirosfilho1/Integration-paeruginosa), a genome-scale metabolic model of Pseudomonas aeruginosa PAO1. It holds 197 reactions and 230 genes.

- H2O [cytosol] + ATP [cytosol] + L-Histidine [periplasm] → ADP [cytosol] + Phosphate [cytosol] + H+ [cytosol] + L-Histidine [cytosol]. L-Histidine import via ABC system (periplasm to cytosol, irreversible) (EC 3.6.3.21), encoded by (hisJ [PA2923] and hisQ [PA2924] and hisM [PA2925] and hisP [PA2926]) or (braG [PA1070] and braF [PA1071] and braE [PA1072] and braD [PA1073] and braC [PA1074]) or (braG [PA1070] and braF [PA1071] and braE [PA1072] and braD [PA1073] and amiC [PA3364]) or (braG [PA1070] and braF [PA1071] and braE [PA1072] and braD [PA1073] and PA4913) or (braG [PA1070] and braF [PA1071] and braE [PA1072] and braC [PA1074] and PA4912) or (braG [PA1070] and braF [PA1071] and braE [PA1072] and amiC [PA3364] and PA4912) or (braG [PA1070] and braF [PA1071] and braE [PA1072] and PA4912 and PA4913) or (braG [PA1070] and braF [PA1071] and braD [PA1073] and braC [PA1074] and PA4911) or (braG [PA1070] and braF [PA1071] and braD [PA1073] and amiC [PA3364] and PA4911) or (braG [PA1070] and braF [PA1071] and braD [PA1073] and PA4911 and PA4913) or (braG [PA1070] and braF [PA1071] and braC [PA1074] and PA4911 and PA4912) or (braG [PA1070] and braF [PA1071] and amiC [PA3364] and PA4911 and PA4912) or (braG [PA1070] and braF [PA1071] and PA4911 and PA4912 and PA4913) or (braG [PA1070] and braE [PA1072] and braD [PA1073] and braC [PA1074] and PA4910) or (braG [PA1070] and braE [PA1072] and braD [PA1073] and amiC [PA3364] and PA4910) or (braG [PA1070] and braE [PA1072] and braD [PA1073] and PA4910 and PA4913) or (braG [PA1070] and braE [PA1072] and braC [PA1074] and PA4910 and PA4912) or (braG [PA1070] and braE [PA1072] and amiC [PA3364] and PA4910 and PA4912) or (braG [PA1070] and braE [PA1072] and PA4910 and PA4912 and PA4913) or (braG [PA1070] and braD [PA1073] and braC [PA1074] and PA4910 and PA4911) or (braG [PA1070] and braD [PA1073] and amiC [PA3364] and PA4910 and PA4911) or (braG [PA1070] and braD [PA1073] and PA4910 and PA4911 and PA4913) or (braG [PA1070] and braC [PA1074] and PA4910 and PA4911 and PA4912) or (braG [PA1070] and amiC [PA3364] and PA4910 and PA4911 and PA4912) or (braG [PA1070] and PA4910 and PA4911 and PA4912 and PA4913) or (braF [PA1071] and braE [PA1072] and braD [PA1073] and braC [PA1074] and PA4909) or (braF [PA1071] and braE [PA1072] and braD [PA1073] and amiC [PA3364] and PA4909) or (braF [PA1071] and braE [PA1072] and braD [PA1073] and PA4909 and PA4913) or (braF [PA1071] and braE [PA1072] and braC [PA1074] and PA4909 and PA4912) or (braF [PA1071] and braE [PA1072] and amiC [PA3364] and PA4909 and PA4912) or (braF [PA1071] and braE [PA1072] and PA4909 and PA4912 and PA4913) or (braF [PA1071] and braD [PA1073] and braC [PA1074] and PA4909 and PA4911) or (braF [PA1071] and braD [PA1073] and amiC [PA3364] and PA4909 and PA4911) or (braF [PA1071] and braD [PA1073] and PA4909 and PA4911 and PA4913) or (braF [PA1071] and braC [PA1074] and PA4909 and PA4911 and PA4912) or (braF [PA1071] and amiC [PA3364] and PA4909 and PA4911 and PA4912) or (braF [PA1071] and PA4909 and PA4911 and PA4912 and PA4913) or (braE [PA1072] and braD [PA1073] and braC [PA1074] and PA4909 and PA4910) or (braE [PA1072] and braD [PA1073] and amiC [PA3364] and PA4909 and PA4910) or (braE [PA1072] and braD [PA1073] and PA4909 and PA4910 and PA4913) or (braE [PA1072] and braC [PA1074] and PA4909 and PA4910 and PA4912) or (braE [PA1072] and amiC [PA3364] and PA4909 and PA4910 and PA4912) or (braE [PA1072] and PA4909 and PA4910 and PA4912 and PA4913) or (braD [PA1073] and braC [PA1074] and PA4909 and PA4910 and PA4911) or (braD [PA1073] and amiC [PA3364] and PA4909 and PA4910 and PA4911) or (braD [PA1073] and PA4909 and PA4910 and PA4911 and PA4913) or (braC [PA1074] and PA4909 and PA4910 and PA4911 and PA4912) or (amiC [PA3364] and PA4909 and PA4910 and PA4911 and PA4912) or (PA4909 and PA4910 and PA4911 and PA4912 and PA4913). PROTEIN_ASSOCIATION: (HisJ and HisM and HisQ and HisP) or ((BraC or PA4913 or AmiC) and (BraD or PA4912) and (BraE or PA4911) and (BraF or PA4910) and (BraG or PA4909))
PROTEIN_CLASS: 3.A.1.3.1|3.A.1.4
SOURCE: iMO1056|Opt208964
DGR: -6.82
DGR_ERROR: 0.72
KEGG: null
METACYC: 3.6.3.21-RXN.ce.metaexp.HIS_HIS
BIGG: HISabc
IMO1056: HISabc
KEGG_PATHWAY: null
METACYC_PATHWAY: null
MODELSEED_PATHWAY: null
REFERENCES: null
- H2O [cytosol] + ATP [cytosol] + L-Proline [periplasm] → ADP [cytosol] + Phosphate [cytosol] + H+ [cytosol] + L-Proline [cytosol]. L-Proline import via ABC system (periplasm to cytosol, irreversible) (EC 3.6.3.22), encoded by (PA0030 and PA5094 and PA5095) or (PA0030 and PA5094 and PA5377) or (PA0030 and PA5095 and PA5376) or (PA0030 and PA5376 and PA5377) or (PA3236 and PA5094 and PA5095) or (PA3236 and PA5094 and PA5377) or (PA3236 and PA5095 and PA5376) or (PA3236 and PA5376 and PA5377) or (PA3888 and PA3889 and PA3891) or (PA3889 and PA3890 and PA3891) or (PA5094 and PA5095 and PA5096) or (PA5094 and PA5095 and PA5103) or (PA5094 and PA5095 and PA5378) or (PA5094 and PA5095 and PA5388) or (PA5094 and PA5096 and PA5377) or (PA5094 and PA5103 and PA5377) or (PA5094 and PA5377 and PA5378) or (PA5094 and PA5377 and PA5388) or (PA5095 and PA5096 and PA5376) or (PA5095 and PA5103 and PA5376) or (PA5095 and PA5376 and PA5378) or (PA5095 and PA5376 and PA5388) or (PA5096 and PA5376 and PA5377) or (PA5103 and PA5376 and PA5377) or (PA5376 and PA5377 and PA5378) or (PA5376 and PA5377 and PA5388). PROTEIN_ASSOCIATION: ((PA5096 or PA0030 or PA5103 or PA5378 or PA5388 or PA3236) and (PA5095 or PA5377) and (PA5094 or PA5376)) or (PA3889 and (PA3890 or PA3888) and PA3891)
PROTEIN_CLASS: 3.A.1.12
SOURCE: iMO1056|Opt208964
DGR: -6.82
DGR_ERROR: 0.72
KEGG: null
METACYC: 3.6.3.22-RXN.ce.metaexp.PRO_PRO
BIGG: PROabc
IMO1056: PROabc
KEGG_PATHWAY: null
METACYC_PATHWAY: null
MODELSEED_PATHWAY: null
REFERENCES: null
- H2O [cytosol] + ATP [cytosol] + Xylose [periplasm] → ADP [cytosol] + Phosphate [cytosol] + H+ [cytosol] + Xylose [cytosol]. D-Xylose import via ABC system (periplasm to cytoplasm, irreversible), encoded by null. PROTEIN_ASSOCIATION: null
PROTEIN_CLASS: null
SOURCE: iMO1056
DGR: -6.82
DGR_ERROR: 0.72
KEGG: null
METACYC: null
BIGG: XYLabc
IMO1056: XYLabc
KEGG_PATHWAY: null
METACYC_PATHWAY: null
MODELSEED_PATHWAY: null
REFERENCES: null
- H2O [cytosol] + ATP [cytosol] + L-Valine [periplasm] → ADP [cytosol] + Phosphate [cytosol] + H+ [cytosol] + L-Valine [cytosol]. L-Valine import via ABC system (periplasm to cytosol, irreversible) (EC 3.6.3.22), encoded by (braG [PA1070] and braF [PA1071] and braE [PA1072] and braD [PA1073] and braC [PA1074]) or (braG [PA1070] and braF [PA1071] and braE [PA1072] and braD [PA1073] and amiC [PA3364]) or (braG [PA1070] and braF [PA1071] and braE [PA1072] and braD [PA1073] and PA4913) or (braG [PA1070] and braF [PA1071] and braE [PA1072] and braC [PA1074] and PA4912) or (braG [PA1070] and braF [PA1071] and braE [PA1072] and amiC [PA3364] and PA4912) or (braG [PA1070] and braF [PA1071] and braE [PA1072] and PA4912 and PA4913) or (braG [PA1070] and braF [PA1071] and braD [PA1073] and braC [PA1074] and PA4911) or (braG [PA1070] and braF [PA1071] and braD [PA1073] and amiC [PA3364] and PA4911) or (braG [PA1070] and braF [PA1071] and braD [PA1073] and PA4911 and PA4913) or (braG [PA1070] and braF [PA1071] and braC [PA1074] and PA4911 and PA4912) or (braG [PA1070] and braF [PA1071] and amiC [PA3364] and PA4911 and PA4912) or (braG [PA1070] and braF [PA1071] and PA4911 and PA4912 and PA4913) or (braG [PA1070] and braE [PA1072] and braD [PA1073] and braC [PA1074] and PA4910) or (braG [PA1070] and braE [PA1072] and braD [PA1073] and amiC [PA3364] and PA4910) or (braG [PA1070] and braE [PA1072] and braD [PA1073] and PA4910 and PA4913) or (braG [PA1070] and braE [PA1072] and braC [PA1074] and PA4910 and PA4912) or (braG [PA1070] and braE [PA1072] and amiC [PA3364] and PA4910 and PA4912) or (braG [PA1070] and braE [PA1072] and PA4910 and PA4912 and PA4913) or (braG [PA1070] and braD [PA1073] and braC [PA1074] and PA4910 and PA4911) or (braG [PA1070] and braD [PA1073] and amiC [PA3364] and PA4910 and PA4911) or (braG [PA1070] and braD [PA1073] and PA4910 and PA4911 and PA4913) or (braG [PA1070] and braC [PA1074] and PA4910 and PA4911 and PA4912) or (braG [PA1070] and amiC [PA3364] and PA4910 and PA4911 and PA4912) or (braG [PA1070] and PA4910 and PA4911 and PA4912 and PA4913) or (braF [PA1071] and braE [PA1072] and braD [PA1073] and braC [PA1074] and PA4909) or (braF [PA1071] and braE [PA1072] and braD [PA1073] and amiC [PA3364] and PA4909) or (braF [PA1071] and braE [PA1072] and braD [PA1073] and PA4909 and PA4913) or (braF [PA1071] and braE [PA1072] and braC [PA1074] and PA4909 and PA4912) or (braF [PA1071] and braE [PA1072] and amiC [PA3364] and PA4909 and PA4912) or (braF [PA1071] and braE [PA1072] and PA4909 and PA4912 and PA4913) or (braF [PA1071] and braD [PA1073] and braC [PA1074] and PA4909 and PA4911) or (braF [PA1071] and braD [PA1073] and amiC [PA3364] and PA4909 and PA4911) or (braF [PA1071] and braD [PA1073] and PA4909 and PA4911 and PA4913) or (braF [PA1071] and braC [PA1074] and PA4909 and PA4911 and PA4912) or (braF [PA1071] and amiC [PA3364] and PA4909 and PA4911 and PA4912) or (braF [PA1071] and PA4909 and PA4911 and PA4912 and PA4913) or (braE [PA1072] and braD [PA1073] and braC [PA1074] and PA4909 and PA4910) or (braE [PA1072] and braD [PA1073] and amiC [PA3364] and PA4909 and PA4910) or (braE [PA1072] and braD [PA1073] and PA4909 and PA4910 and PA4913) or (braE [PA1072] and braC [PA1074] and PA4909 and PA4910 and PA4912) or (braE [PA1072] and amiC [PA3364] and PA4909 and PA4910 and PA4912) or (braE [PA1072] and PA4909 and PA4910 and PA4912 and PA4913) or (braD [PA1073] and braC [PA1074] and PA4909 and PA4910 and PA4911) or (braD [PA1073] and amiC [PA3364] and PA4909 and PA4910 and PA4911) or (braD [PA1073] and PA4909 and PA4910 and PA4911 and PA4913) or (braC [PA1074] and PA4909 and PA4910 and PA4911 and PA4912) or (amiC [PA3364] and PA4909 and PA4910 and PA4911 and PA4912) or (PA4909 and PA4910 and PA4911 and PA4912 and PA4913). PROTEIN_ASSOCIATION: (BraC or PA4913 or AmiC) and (BraD or PA4912) and (BraE or PA4911) and (BraF or PA4910) and (BraG or PA4909)
PROTEIN_CLASS: 3.A.1.4
SOURCE: iMO1056|Opt208964
DGR: -6.82
DGR_ERROR: 0.72
KEGG: null
METACYC: 3.6.3.22-RXN.ce.metaexp.VAL_VAL
BIGG: VALabc
IMO1056: VALabc
KEGG_PATHWAY: null
METACYC_PATHWAY: null
MODELSEED_PATHWAY: null
REFERENCES: null
- H2O [cytosol] + ATP [cytosol] + L-Threonine [periplasm] → ADP [cytosol] + Phosphate [cytosol] + H+ [cytosol] + L-Threonine [cytosol]. L-Threonine import via ABC system (periplasm to cytosol, irreversible) (EC 3.6.3.21), encoded by (braG [PA1070] and braF [PA1071] and braE [PA1072] and braD [PA1073] and braC [PA1074]) or (braG [PA1070] and braF [PA1071] and braE [PA1072] and braD [PA1073] and amiC [PA3364]) or (braG [PA1070] and braF [PA1071] and braE [PA1072] and braD [PA1073] and PA4913) or (braG [PA1070] and braF [PA1071] and braE [PA1072] and braC [PA1074] and PA4912) or (braG [PA1070] and braF [PA1071] and braE [PA1072] and amiC [PA3364] and PA4912) or (braG [PA1070] and braF [PA1071] and braE [PA1072] and PA4912 and PA4913) or (braG [PA1070] and braF [PA1071] and braD [PA1073] and braC [PA1074] and PA4911) or (braG [PA1070] and braF [PA1071] and braD [PA1073] and amiC [PA3364] and PA4911) or (braG [PA1070] and braF [PA1071] and braD [PA1073] and PA4911 and PA4913) or (braG [PA1070] and braF [PA1071] and braC [PA1074] and PA4911 and PA4912) or (braG [PA1070] and braF [PA1071] and amiC [PA3364] and PA4911 and PA4912) or (braG [PA1070] and braF [PA1071] and PA4911 and PA4912 and PA4913) or (braG [PA1070] and braE [PA1072] and braD [PA1073] and braC [PA1074] and PA4910) or (braG [PA1070] and braE [PA1072] and braD [PA1073] and amiC [PA3364] and PA4910) or (braG [PA1070] and braE [PA1072] and braD [PA1073] and PA4910 and PA4913) or (braG [PA1070] and braE [PA1072] and braC [PA1074] and PA4910 and PA4912) or (braG [PA1070] and braE [PA1072] and amiC [PA3364] and PA4910 and PA4912) or (braG [PA1070] and braE [PA1072] and PA4910 and PA4912 and PA4913) or (braG [PA1070] and braD [PA1073] and braC [PA1074] and PA4910 and PA4911) or (braG [PA1070] and braD [PA1073] and amiC [PA3364] and PA4910 and PA4911) or (braG [PA1070] and braD [PA1073] and PA4910 and PA4911 and PA4913) or (braG [PA1070] and braC [PA1074] and PA4910 and PA4911 and PA4912) or (braG [PA1070] and amiC [PA3364] and PA4910 and PA4911 and PA4912) or (braG [PA1070] and PA4910 and PA4911 and PA4912 and PA4913) or (braF [PA1071] and braE [PA1072] and braD [PA1073] and braC [PA1074] and PA4909) or (braF [PA1071] and braE [PA1072] and braD [PA1073] and amiC [PA3364] and PA4909) or (braF [PA1071] and braE [PA1072] and braD [PA1073] and PA4909 and PA4913) or (braF [PA1071] and braE [PA1072] and braC [PA1074] and PA4909 and PA4912) or (braF [PA1071] and braE [PA1072] and amiC [PA3364] and PA4909 and PA4912) or (braF [PA1071] and braE [PA1072] and PA4909 and PA4912 and PA4913) or (braF [PA1071] and braD [PA1073] and braC [PA1074] and PA4909 and PA4911) or (braF [PA1071] and braD [PA1073] and amiC [PA3364] and PA4909 and PA4911) or (braF [PA1071] and braD [PA1073] and PA4909 and PA4911 and PA4913) or (braF [PA1071] and braC [PA1074] and PA4909 and PA4911 and PA4912) or (braF [PA1071] and amiC [PA3364] and PA4909 and PA4911 and PA4912) or (braF [PA1071] and PA4909 and PA4911 and PA4912 and PA4913) or (braE [PA1072] and braD [PA1073] and braC [PA1074] and PA4909 and PA4910) or (braE [PA1072] and braD [PA1073] and amiC [PA3364] and PA4909 and PA4910) or (braE [PA1072] and braD [PA1073] and PA4909 and PA4910 and PA4913) or (braE [PA1072] and braC [PA1074] and PA4909 and PA4910 and PA4912) or (braE [PA1072] and amiC [PA3364] and PA4909 and PA4910 and PA4912) or (braE [PA1072] and PA4909 and PA4910 and PA4912 and PA4913) or (braD [PA1073] and braC [PA1074] and PA4909 and PA4910 and PA4911) or (braD [PA1073] and amiC [PA3364] and PA4909 and PA4910 and PA4911) or (braD [PA1073] and PA4909 and PA4910 and PA4911 and PA4913) or (braC [PA1074] and PA4909 and PA4910 and PA4911 and PA4912) or (amiC [PA3364] and PA4909 and PA4910 and PA4911 and PA4912) or (PA4909 and PA4910 and PA4911 and PA4912 and PA4913). PROTEIN_ASSOCIATION: (BraC or PA4913 or AmiC) and (BraD or PA4912) and (BraE or PA4911) and (BraF or PA4910) and (BraG or PA4909)
PROTEIN_CLASS: 3.A.1.4
SOURCE: iMO1056
DGR: -6.82
DGR_ERROR: 0.72
KEGG: null
METACYC: 3.6.3.21-RXN.ce.metaexp.THR_THR
BIGG: THRabc
IMO1056: THRabc
KEGG_PATHWAY: null
METACYC_PATHWAY: null
MODELSEED_PATHWAY: null
REFERENCES: null
- H2O [cytosol] + ATP [cytosol] + Nitrate [periplasm] → ADP [cytosol] + Phosphate [cytosol] + H+ [cytosol] + Nitrate [cytosol]. Nitrate import via ABC system (periplasm to cytoplasm, irreversible) (EC 3.6.3.26, 7.3.2.e), encoded by (PA1786 and PA2294 and PA2295) or (PA1786 and PA2294 and PA2307) or (PA1786 and PA2294 and PA2327) or (PA1786 and PA2294 and PA3512) or (PA1786 and PA2295 and PA2308) or (PA1786 and PA2295 and PA2329) or (PA1786 and PA2295 and PA3514) or (PA1786 and PA2307 and PA2308) or (PA1786 and PA2307 and PA2329) or (PA1786 and PA2307 and PA3514) or (PA1786 and PA2308 and PA2327) or (PA1786 and PA2308 and PA3512) or (PA1786 and PA2327 and PA2329) or (PA1786 and PA2327 and PA3514) or (PA1786 and PA2329 and PA3512) or (PA1786 and PA3512 and PA3514) or (PA2294 and PA2295 and PA2296) or (PA2294 and PA2295 and PA2309) or (PA2294 and PA2295 and PA2328) or (PA2294 and PA2295 and PA2599) or (PA2294 and PA2295 and PA3513) or (PA2294 and PA2296 and PA2307) or (PA2294 and PA2296 and PA2327) or (PA2294 and PA2296 and PA3512) or (PA2294 and PA2307 and PA2309) or (PA2294 and PA2307 and PA2328) or (PA2294 and PA2307 and PA2599) or (PA2294 and PA2307 and PA3513) or (PA2294 and PA2309 and PA2327) or (PA2294 and PA2309 and PA3512) or (PA2294 and PA2327 and PA2328) or (PA2294 and PA2327 and PA2599) or (PA2294 and PA2327 and PA3513) or (PA2294 and PA2328 and PA3512) or (PA2294 and PA2599 and PA3512) or (PA2294 and PA3512 and PA3513) or (PA2295 and PA2296 and PA2308) or (PA2295 and PA2296 and PA2329) or (PA2295 and PA2296 and PA3514) or (PA2295 and PA2308 and PA2309) or (PA2295 and PA2308 and PA2328) or (PA2295 and PA2308 and PA2599) or (PA2295 and PA2308 and PA3513) or (PA2295 and PA2309 and PA2329) or (PA2295 and PA2309 and PA3514) or (PA2295 and PA2328 and PA2329) or (PA2295 and PA2328 and PA3514) or (PA2295 and PA2329 and PA2599) or (PA2295 and PA2329 and PA3513) or (PA2295 and PA2599 and PA3514) or (PA2295 and PA3513 and PA3514) or (PA2296 and PA2307 and PA2308) or (PA2296 and PA2307 and PA2329) or (PA2296 and PA2307 and PA3514) or (PA2296 and PA2308 and PA2327) or (PA2296 and PA2308 and PA3512) or (PA2296 and PA2327 and PA2329) or (PA2296 and PA2327 and PA3514) or (PA2296 and PA2329 and PA3512) or (PA2296 and PA3512 and PA3514) or (PA2307 and PA2308 and PA2309) or (PA2307 and PA2308 and PA2328) or (PA2307 and PA2308 and PA2599) or (PA2307 and PA2308 and PA3513) or (PA2307 and PA2309 and PA2329) or (PA2307 and PA2309 and PA3514) or (PA2307 and PA2328 and PA2329) or (PA2307 and PA2328 and PA3514) or (PA2307 and PA2329 and PA2599) or (PA2307 and PA2329 and PA3513) or (PA2307 and PA2599 and PA3514) or (PA2307 and PA3513 and PA3514) or (PA2308 and PA2309 and PA2327) or (PA2308 and PA2309 and PA3512) or (PA2308 and PA2327 and PA2328) or (PA2308 and PA2327 and PA2599) or (PA2308 and PA2327 and PA3513) or (PA2308 and PA2328 and PA3512) or (PA2308 and PA2599 and PA3512) or (PA2308 and PA3512 and PA3513) or (PA2309 and PA2327 and PA2329) or (PA2309 and PA2327 and PA3514) or (PA2309 and PA2329 and PA3512) or (PA2309 and PA3512 and PA3514) or (PA2327 and PA2328 and PA2329) or (PA2327 and PA2328 and PA3514) or (PA2327 and PA2329 and PA2599) or (PA2327 and PA2329 and PA3513) or (PA2327 and PA2599 and PA3514) or (PA2327 and PA3513 and PA3514) or (PA2328 and PA2329 and PA3512) or (PA2328 and PA3512 and PA3514) or (PA2329 and PA2599 and PA3512) or (PA2329 and PA3512 and PA3513) or (PA2599 and PA3512 and PA3514) or (PA3512 and PA3513 and PA3514). PROTEIN_ASSOCIATION: (PA2296 or PA2309 or PA2328 or PA2599 or PA3513 or PA1786) and (PA2295 or PA2307 or PA3512 or PA2327) and (PA2294 or PA2308 or PA2329 or PA3514)
PROTEIN_CLASS: 3.A.1.16|3.A.1.17
SOURCE: iMO1056|Opt208964
DGR: -6.82
DGR_ERROR: 0.72
KEGG: null
METACYC: 3.6.3.26-RXN.ce
BIGG: null
IMO1056: NO3abc
KEGG_PATHWAY: null
METACYC_PATHWAY: null
MODELSEED_PATHWAY: null
REFERENCES: null
- H2O [cytosol] + ATP [cytosol] + Taurine [periplasm] → ADP [cytosol] + Phosphate [cytosol] + H+ [cytosol] + Taurine [cytosol]. Taurine import via ABC system (periplasm to cytoplasm, irreversible) (EC 3.6.3.36, 3.A.1.17.-), encoded by PA3936 and PA3937 and PA3938. PROTEIN_ASSOCIATION: PA3938 and PA3936 and PA3937
PROTEIN_CLASS: 3.A.1.17.1|3.A.1.17.4
SOURCE: iMO1056|Opt208964
DGR: -6.82
DGR_ERROR: 0.72
KEGG: null
METACYC: 3.6.3.36-RXN.ce
BIGG: TAURabc
IMO1056: TAURabc
KEGG_PATHWAY: null
METACYC_PATHWAY: null
MODELSEED_PATHWAY: null
REFERENCES: null
- H2O [cytosol] + ATP [cytosol] + Ni2+ [periplasm] → ADP [cytosol] + Phosphate [cytosol] + H+ [cytosol] + Ni2+ [cytosol]. Nickel import via ABC system (periplasm to cytoplasm, irreversible) (EC 3.6.3.24, 7.2.2.i), encoded by null. PROTEIN_ASSOCIATION: null
PROTEIN_CLASS: null
SOURCE: iMO1056
DGR: -6.82
DGR_ERROR: 0.72
KEGG: null
METACYC: null
BIGG: NIabc
IMO1056: NIabc
KEGG_PATHWAY: null
METACYC_PATHWAY: null
MODELSEED_PATHWAY: null
REFERENCES: null
- H2O [cytosol] + ATP [cytosol] + Spermidine [periplasm] → ADP [cytosol] + Phosphate [cytosol] + H+ [cytosol] + Spermidine [cytosol]. Spermidine import via ABC system (periplasm to cytosol, irreversible) (EC 3.6.3.31), encoded by (PA0203 and PA0204 and PA0205 and PA0206) or (PA0203 and PA0204 and PA0205 and PA0326) or (PA0203 and PA0204 and PA0205 and potA [PA3607]) or (PA0203 and PA0204 and PA0206 and PA0325) or (PA0203 and PA0204 and PA0206 and potB [PA3608]) or (PA0203 and PA0204 and PA0325 and PA0326) or (PA0203 and PA0204 and PA0325 and potA [PA3607]) or (PA0203 and PA0204 and PA0326 and potB [PA3608]) or (PA0203 and PA0204 and potA [PA3607] and potB [PA3608]) or (PA0203 and PA0205 and PA0206 and PA0324) or (PA0203 and PA0205 and PA0206 and potC [PA3609]) or (PA0203 and PA0205 and PA0324 and PA0326) or (PA0203 and PA0205 and PA0324 and potA [PA3607]) or (PA0203 and PA0205 and PA0326 and potC [PA3609]) or (PA0203 and PA0205 and potA [PA3607] and potC [PA3609]) or (PA0203 and PA0206 and PA0324 and PA0325) or (PA0203 and PA0206 and PA0324 and potB [PA3608]) or (PA0203 and PA0206 and PA0325 and potC [PA3609]) or (PA0203 and PA0206 and potB [PA3608] and potC [PA3609]) or (PA0203 and PA0324 and PA0325 and PA0326) or (PA0203 and PA0324 and PA0325 and potA [PA3607]) or (PA0203 and PA0324 and PA0326 and potB [PA3608]) or (PA0203 and PA0324 and potA [PA3607] and potB [PA3608]) or (PA0203 and PA0325 and PA0326 and potC [PA3609]) or (PA0203 and PA0325 and potA [PA3607] and potC [PA3609]) or (PA0203 and PA0326 and potB [PA3608] and potC [PA3609]) or (PA0203 and potA [PA3607] and potB [PA3608] and potC [PA3609]) or (PA0204 and PA0205 and PA0206 and PA0323) or (PA0204 and PA0205 and PA0206 and potD [PA3610]) or (PA0204 and PA0205 and PA0323 and PA0326) or (PA0204 and PA0205 and PA0323 and potA [PA3607]) or (PA0204 and PA0205 and PA0326 and potD [PA3610]) or (PA0204 and PA0205 and potA [PA3607] and potD [PA3610]) or (PA0204 and PA0206 and PA0323 and PA0325) or (PA0204 and PA0206 and PA0323 and potB [PA3608]) or (PA0204 and PA0206 and PA0325 and potD [PA3610]) or (PA0204 and PA0206 and potB [PA3608] and potD [PA3610]) or (PA0204 and PA0323 and PA0325 and PA0326) or (PA0204 and PA0323 and PA0325 and potA [PA3607]) or (PA0204 and PA0323 and PA0326 and potB [PA3608]) or (PA0204 and PA0323 and potA [PA3607] and potB [PA3608]) or (PA0204 and PA0325 and PA0326 and potD [PA3610]) or (PA0204 and PA0325 and potA [PA3607] and potD [PA3610]) or (PA0204 and PA0326 and potB [PA3608] and potD [PA3610]) or (PA0204 and potA [PA3607] and potB [PA3608] and potD [PA3610]) or (PA0205 and PA0206 and PA0323 and PA0324) or (PA0205 and PA0206 and PA0323 and potC [PA3609]) or (PA0205 and PA0206 and PA0324 and potD [PA3610]) or (PA0205 and PA0206 and potC [PA3609] and potD [PA3610]) or (PA0205 and PA0323 and PA0324 and PA0326) or (PA0205 and PA0323 and PA0324 and potA [PA3607]) or (PA0205 and PA0323 and PA0326 and potC [PA3609]) or (PA0205 and PA0323 and potA [PA3607] and potC [PA3609]) or (PA0205 and PA0324 and PA0326 and potD [PA3610]) or (PA0205 and PA0324 and potA [PA3607] and potD [PA3610]) or (PA0205 and PA0326 and potC [PA3609] and potD [PA3610]) or (PA0205 and potA [PA3607] and potC [PA3609] and potD [PA3610]) or (PA0206 and PA0323 and PA0324 and PA0325) or (PA0206 and PA0323 and PA0324 and potB [PA3608]) or (PA0206 and PA0323 and PA0325 and potC [PA3609]) or (PA0206 and PA0323 and potB [PA3608] and potC [PA3609]) or (PA0206 and PA0324 and PA0325 and potD [PA3610]) or (PA0206 and PA0324 and potB [PA3608] and potD [PA3610]) or (PA0206 and PA0325 and potC [PA3609] and potD [PA3610]) or (PA0206 and potB [PA3608] and potC [PA3609] and potD [PA3610]) or (PA0323 and PA0324 and PA0325 and PA0326) or (PA0323 and PA0324 and PA0325 and potA [PA3607]) or (PA0323 and PA0324 and PA0326 and potB [PA3608]) or (PA0323 and PA0324 and potA [PA3607] and potB [PA3608]) or (PA0323 and PA0325 and PA0326 and potC [PA3609]) or (PA0323 and PA0325 and potA [PA3607] and potC [PA3609]) or (PA0323 and PA0326 and potB [PA3608] and potC [PA3609]) or (PA0323 and potA [PA3607] and potB [PA3608] and potC [PA3609]) or (PA0324 and PA0325 and PA0326 and potD [PA3610]) or (PA0324 and PA0325 and potA [PA3607] and potD [PA3610]) or (PA0324 and PA0326 and potB [PA3608] and potD [PA3610]) or (PA0324 and potA [PA3607] and potB [PA3608] and potD [PA3610]) or (PA0325 and PA0326 and potC [PA3609] and potD [PA3610]) or (PA0325 and potA [PA3607] and potC [PA3609] and potD [PA3610]) or (PA0326 and potB [PA3608] and potC [PA3609] and potD [PA3610]) or (potA [PA3607] and potB [PA3608] and potC [PA3609] and potD [PA3610]). PROTEIN_ASSOCIATION: (PotD or PA0323 or PA0203) and (PotC or PA0324 or PA0204) and (PotB or PA0325 or PA0205) and (PotA or PA0206 or PA0326)
PROTEIN_CLASS: 3.A.1.11.1
SOURCE: iMO1056|Opt208964
DGR: -6.82
DGR_ERROR: 0.72
KEGG: null
METACYC: null
BIGG: SPMDabc
IMO1056: SPMDabc
KEGG_PATHWAY: null
METACYC_PATHWAY: null
MODELSEED_PATHWAY: null
REFERENCES: null
- H2O [cytosol] + ATP [cytosol] + H2S2O3 [periplasm] → ADP [cytosol] + Phosphate [cytosol] + H+ [cytosol] + H2S2O3 [cytosol]. Thiosulfate import via ABC system (periplasm to cytoplasm, irreversible) (EC 3.6.3.25, 7.3.2.d), encoded by (cysA [PA0280] and cysW [PA0281] and cysT [PA0282] and sbp [PA0283]) or (cysA [PA0280] and cysW [PA0281] and cysT [PA0282] and cysP [PA1493]). PROTEIN_ASSOCIATION: (Sbp or CysP) and CysT and CysW and CysA
PROTEIN_CLASS: 3.A.1.6.1|3.A.1.6.3
SOURCE: Opt208964
DGR: -6.82
DGR_ERROR: 0.72
KEGG: null
METACYC: null
BIGG: TSULabc
IMO1056: null
KEGG_PATHWAY: null
METACYC_PATHWAY: null
MODELSEED_PATHWAY: null
REFERENCES: null
- H2O [cytosol] + ATP [cytosol] + L-Isoleucine [periplasm] → ADP [cytosol] + Phosphate [cytosol] + H+ [cytosol] + L-Isoleucine [cytosol]. L-Isoleucine import via ABC system (periplasm to cytosol, irreversible) (EC 3.6.3.22), encoded by (braG [PA1070] and braF [PA1071] and braE [PA1072] and braD [PA1073] and braC [PA1074]) or (braG [PA1070] and braF [PA1071] and braE [PA1072] and braD [PA1073] and amiC [PA3364]) or (braG [PA1070] and braF [PA1071] and braE [PA1072] and braD [PA1073] and PA4913) or (braG [PA1070] and braF [PA1071] and braE [PA1072] and braC [PA1074] and PA4912) or (braG [PA1070] and braF [PA1071] and braE [PA1072] and amiC [PA3364] and PA4912) or (braG [PA1070] and braF [PA1071] and braE [PA1072] and PA4912 and PA4913) or (braG [PA1070] and braF [PA1071] and braD [PA1073] and braC [PA1074] and PA4911) or (braG [PA1070] and braF [PA1071] and braD [PA1073] and amiC [PA3364] and PA4911) or (braG [PA1070] and braF [PA1071] and braD [PA1073] and PA4911 and PA4913) or (braG [PA1070] and braF [PA1071] and braC [PA1074] and PA4911 and PA4912) or (braG [PA1070] and braF [PA1071] and amiC [PA3364] and PA4911 and PA4912) or (braG [PA1070] and braF [PA1071] and PA4911 and PA4912 and PA4913) or (braG [PA1070] and braE [PA1072] and braD [PA1073] and braC [PA1074] and PA4910) or (braG [PA1070] and braE [PA1072] and braD [PA1073] and amiC [PA3364] and PA4910) or (braG [PA1070] and braE [PA1072] and braD [PA1073] and PA4910 and PA4913) or (braG [PA1070] and braE [PA1072] and braC [PA1074] and PA4910 and PA4912) or (braG [PA1070] and braE [PA1072] and amiC [PA3364] and PA4910 and PA4912) or (braG [PA1070] and braE [PA1072] and PA4910 and PA4912 and PA4913) or (braG [PA1070] and braD [PA1073] and braC [PA1074] and PA4910 and PA4911) or (braG [PA1070] and braD [PA1073] and amiC [PA3364] and PA4910 and PA4911) or (braG [PA1070] and braD [PA1073] and PA4910 and PA4911 and PA4913) or (braG [PA1070] and braC [PA1074] and PA4910 and PA4911 and PA4912) or (braG [PA1070] and amiC [PA3364] and PA4910 and PA4911 and PA4912) or (braG [PA1070] and PA4910 and PA4911 and PA4912 and PA4913) or (braF [PA1071] and braE [PA1072] and braD [PA1073] and braC [PA1074] and PA4909) or (braF [PA1071] and braE [PA1072] and braD [PA1073] and amiC [PA3364] and PA4909) or (braF [PA1071] and braE [PA1072] and braD [PA1073] and PA4909 and PA4913) or (braF [PA1071] and braE [PA1072] and braC [PA1074] and PA4909 and PA4912) or (braF [PA1071] and braE [PA1072] and amiC [PA3364] and PA4909 and PA4912) or (braF [PA1071] and braE [PA1072] and PA4909 and PA4912 and PA4913) or (braF [PA1071] and braD [PA1073] and braC [PA1074] and PA4909 and PA4911) or (braF [PA1071] and braD [PA1073] and amiC [PA3364] and PA4909 and PA4911) or (braF [PA1071] and braD [PA1073] and PA4909 and PA4911 and PA4913) or (braF [PA1071] and braC [PA1074] and PA4909 and PA4911 and PA4912) or (braF [PA1071] and amiC [PA3364] and PA4909 and PA4911 and PA4912) or (braF [PA1071] and PA4909 and PA4911 and PA4912 and PA4913) or (braE [PA1072] and braD [PA1073] and braC [PA1074] and PA4909 and PA4910) or (braE [PA1072] and braD [PA1073] and amiC [PA3364] and PA4909 and PA4910) or (braE [PA1072] and braD [PA1073] and PA4909 and PA4910 and PA4913) or (braE [PA1072] and braC [PA1074] and PA4909 and PA4910 and PA4912) or (braE [PA1072] and amiC [PA3364] and PA4909 and PA4910 and PA4912) or (braE [PA1072] and PA4909 and PA4910 and PA4912 and PA4913) or (braD [PA1073] and braC [PA1074] and PA4909 and PA4910 and PA4911) or (braD [PA1073] and amiC [PA3364] and PA4909 and PA4910 and PA4911) or (braD [PA1073] and PA4909 and PA4910 and PA4911 and PA4913) or (braC [PA1074] and PA4909 and PA4910 and PA4911 and PA4912) or (amiC [PA3364] and PA4909 and PA4910 and PA4911 and PA4912) or (PA4909 and PA4910 and PA4911 and PA4912 and PA4913). PROTEIN_ASSOCIATION: (BraC or PA4913 or AmiC) and (BraD or PA4912) and (BraE or PA4911) and (BraF or PA4910) and (BraG or PA4909)
PROTEIN_CLASS: 3.A.1.4
SOURCE: iMO1056|Opt208964
DGR: -6.82
DGR_ERROR: 0.72
KEGG: null
METACYC: 3.6.3.22-RXN.ce.metaexp.ILE_ILE
BIGG: ILEabc
IMO1056: ILEabc
KEGG_PATHWAY: null
METACYC_PATHWAY: null
MODELSEED_PATHWAY: null
REFERENCES: null
- H2O [cytosol] + ATP [cytosol] + Carnitine [periplasm] → ADP [cytosol] + Phosphate [cytosol] + H+ [cytosol] + Carnitine [cytosol]. Carnitine import via ABC system (periplasm to cytoplasm, irreversible), encoded by (PA3888 and PA3889 and PA3891) or (PA3889 and PA3890 and PA3891). PROTEIN_ASSOCIATION: PA3889 and (PA3890 or PA3888) and PA3891
PROTEIN_CLASS: 3.A.1.12
SOURCE: iMO1056
DGR: -6.82
DGR_ERROR: 0.72
KEGG: null
METACYC: null
BIGG: CRNabc
IMO1056: CRNabc
KEGG_PATHWAY: null
METACYC_PATHWAY: null
MODELSEED_PATHWAY: null
REFERENCES: null
- H2O [cytosol] + ATP [cytosol] + BET [periplasm] → ADP [cytosol] + Phosphate [cytosol] + H+ [cytosol] + BET [cytosol]. Betaine import via ABC system (periplasm to cytosol, irreversible) (EC 3.A.1.12.-), encoded by (PA0030 and PA5094 and PA5095) or (PA0030 and PA5094 and PA5377) or (PA0030 and PA5095 and PA5376) or (PA0030 and PA5376 and PA5377) or (PA3236 and PA5094 and PA5095) or (PA3236 and PA5094 and PA5377) or (PA3236 and PA5095 and PA5376) or (PA3236 and PA5376 and PA5377) or (PA3888 and PA3889 and PA3891) or (PA3889 and PA3890 and PA3891) or (PA5094 and PA5095 and PA5096) or (PA5094 and PA5095 and PA5103) or (PA5094 and PA5095 and PA5378) or (PA5094 and PA5095 and PA5388) or (PA5094 and PA5096 and PA5377) or (PA5094 and PA5103 and PA5377) or (PA5094 and PA5377 and PA5378) or (PA5094 and PA5377 and PA5388) or (PA5095 and PA5096 and PA5376) or (PA5095 and PA5103 and PA5376) or (PA5095 and PA5376 and PA5378) or (PA5095 and PA5376 and PA5388) or (PA5096 and PA5376 and PA5377) or (PA5103 and PA5376 and PA5377) or (PA5376 and PA5377 and PA5378) or (PA5376 and PA5377 and PA5388). PROTEIN_ASSOCIATION: ((PA5096 or PA0030 or PA5103 or PA5378 or PA5388 or PA3236) and (PA5095 or PA5377) and (PA5094 or PA5376)) or (PA3889 and (PA3890 or PA3888) and PA3891)
PROTEIN_CLASS: 3.A.1.12
SOURCE: iMO1056|Opt208964
DGR: -6.82
DGR_ERROR: 0.72
KEGG: null
METACYC: null
BIGG: GLYBabc
IMO1056: GLYBabc
KEGG_PATHWAY: null
METACYC_PATHWAY: null
MODELSEED_PATHWAY: null
REFERENCES: null
- H2O [cytosol] + ATP [cytosol] + D-Methionine [periplasm] → ADP [cytosol] + Phosphate [cytosol] + H+ [cytosol] + D-Methionine [cytosol]. D-Methionine import via ABC system (periplasm to cytosol, irreversible) (EC 7.4.2.j), encoded by (PA2349 and PA2350 and PA2351) or (PA2349 and PA2350 and PA5504) or (PA2349 and PA2351 and PA5503) or (PA2349 and PA5503 and PA5504) or (PA2350 and PA2351 and PA3931) or (PA2350 and PA2351 and PA5505) or (PA2350 and PA3931 and PA5504) or (PA2350 and PA5504 and PA5505) or (PA2351 and PA3931 and PA5503) or (PA2351 and PA5503 and PA5505) or (PA3931 and PA5503 and PA5504) or (PA5503 and PA5504 and PA5505). PROTEIN_ASSOCIATION: (PA5505 or PA3931 or PA2349) and (PA2351 or PA5504) and (PA5503 or PA2350)
PROTEIN_CLASS: 3.A.1.24
SOURCE: iMO1056|Opt208964
DGR: -6.82
DGR_ERROR: 0.72
KEGG: null
METACYC: null
BIGG: METDabc
IMO1056: METDabc
KEGG_PATHWAY: null
METACYC_PATHWAY: null
MODELSEED_PATHWAY: null
REFERENCES: null
- H2O [cytosol] + ATP [cytosol] + Vitamin B12 [periplasm] → ADP [cytosol] + Phosphate [cytosol] + H+ [cytosol] + Vitamin B12 [cytosol]. Vitamin import via ABC system (periplasm to cytoplasm, irreversible), encoded by PA2912 and PA4045. PROTEIN_ASSOCIATION: PA2912 and PA4045
PROTEIN_CLASS: 3.A.1.13
SOURCE: Opt208964
DGR: -6.817
DGR_ERROR: 0.717554
KEGG: null
METACYC: null
BIGG: null
IMO1056: null
KEGG_PATHWAY: null
METACYC_PATHWAY: null
MODELSEED_PATHWAY: null
REFERENCES: null